Glycolysis / Gluconeogenesis in an organism or community that the file does not name
Subsystem of bin6.mdl (vicru93/Community-scale-metabolic-modelling-in-AD), a genome-scale metabolic model of an organism or community that the file does not name. It holds 11 reactions and 31 genes.
The model file names no subsystems; reactions are grouped by the subsystem or pathway that their identifiers have in BiGG, VMH, KEGG or MetaCyc, so a group may be only a fragment of its pathway.

1. D-Glyceraldehyde-3-phosphate:NAD+ oxidoreductase(phosphorylating) (rxn00781_c0), EC 1.2.1.12, 1.2.1.59
   NAD + Phosphate + Glyceraldehyde3-phosphate ⇌ NADH + H+ + 1,3-Bisphospho-D-glycerate  (cytosol)
   Genes: bin6.fa_assembly.RAST.CDS.1640 and bin6.fa_assembly.RAST.CDS.1640_mRNA

2. ATP:3-phospho-D-glycerate 1-phosphotransferase (rxn01100_c0), EC 2.7.2.3
   ATP + 3-Phosphoglycerate ⇌ ADP + 1,3-Bisphospho-D-glycerate  (cytosol)
   Genes: bin6.fa_assembly.RAST.CDS.1639 and bin6.fa_assembly.RAST.CDS.1639_mRNA

3. Acetaldehyde:NAD+ oxidoreductase (rxn00506_c0), EC 1.2.1.3, 1.2.1.5
   H2O + NAD + Acetaldehyde → NADH + Acetate + 2 H+  (cytosol)
   Genes: bin6.fa_assembly.RAST.CDS.1415_mRNA and bin6.fa_assembly.RAST.CDS.1415

4. D-glyceraldehyde-3-phosphate aldose-ketose-isomerase (rxn00747_c0), EC 5.3.1.1
   Glyceraldehyde3-phosphate ⇌ Glycerone-phosphate  (cytosol)
   Genes: bin6.fa_assembly.RAST.CDS.1638_mRNA and bin6.fa_assembly.RAST.CDS.1638

5. glycogen synthase (ADPGlc) (rxn08615_c0), EC 2.4.1.21
   ADPglucose + glycogen(n-1) ⇌ ADP + Glycogen  (cytosol)
   Genes: bin6.fa_assembly.RAST.CDS.704_mRNA and bin6.fa_assembly.RAST.CDS.704

6. 2-Phospho-D-glycerate 2,3-phosphomutase (rxn01106_c0), EC 5.4.2.11, 5.4.2.12, 5.4.2.1
   2-Phospho-D-glycerate ⇌ 3-Phosphoglycerate  (cytosol)
   Genes: (bin6.fa_assembly.RAST.CDS.916 and bin6.fa_assembly.RAST.CDS.916_mRNA) or (bin6.fa_assembly.RAST.CDS.1637_mRNA and bin6.fa_assembly.RAST.CDS.1637)

7. 2-phospho-D-glycerate hydro-lyase (phosphoenolpyruvate-forming) (rxn00459_c0), EC 4.2.1.11
   2-Phospho-D-glycerate ⇌ H2O + Phosphoenolpyruvate  (cytosol)
   Genes: bin6.fa_assembly.RAST.CDS.1636 and bin6.fa_assembly.RAST.CDS.1636_mRNA

8. ATP:pyruvate 2-O-phosphotransferase (rxn00148_c0), EC 2.7.1.40
   ADP + Phosphoenolpyruvate + H+ → ATP + Pyruvate  (cytosol)
   Genes: bin6.fa_assembly.RAST.CDS.1033_mRNA and bin6.fa_assembly.RAST.CDS.1033

9. pyruvate:thiamin diphosphate acetaldehydetransferase (decarboxylating) (rxn00011_c0), EC 2.2.1.6, 4.1.1.1, 1.2.4.1
   Pyruvate + TPP + H+ → CO2 + 2-Hydroxyethyl-ThPP  (cytosol)
   Genes: (bin6.fa_assembly.RAST.CDS.1578_mRNA and bin6.fa_assembly.RAST.CDS.1578) or (bin6.fa_assembly.RAST.CDS.1579_mRNA and bin6.fa_assembly.RAST.CDS.1579 and bin6.fa_assembly.RAST.CDS.8 and bin6.fa_assembly.RAST.CDS.8_mRNA)

10. pyruvate:ferredoxin 2-oxidoreductase (CoA-acetylating) (rxn13974_c0), EC 1.2.7.-, 1.2.7.1
   CoA + Pyruvate + 2 Oxidizedferredoxin → CO2 + Acetyl-CoA + H+ + 2 Reducedferredoxin  (cytosol)
   Genes: (bin6.fa_assembly.RAST.CDS.1762 and bin6.fa_assembly.RAST.CDS.1672) or (bin6.fa_assembly.RAST.CDS.1763 and bin6.fa_assembly.RAST.CDS.1673) or (bin6.fa_assembly.RAST.CDS.1762 and bin6.fa_assembly.RAST.CDS.1674)

11. D-glucose-6-phosphate aldose-ketose-isomerase (rxn00558_c0), EC 5.3.1.9
   D-glucose-6-phosphate ⇌ D-fructose-6-phosphate  (cytosol)
   Genes: bin6.fa_assembly.RAST.CDS.708 and bin6.fa_assembly.RAST.CDS.708_mRNA